# Cardiolipin Biosynthesis CL(i-12:0/a-21:0/i-20:0/i-20:0) (SMP0050679, PW051587)

Organism: Homo sapiens
Category: Disease

## Summary
Cardiolipin (CL) is an important component of the inner mitochondrial membrane where it constitutes about 20% of the total lipid composition. It is essential for the optimal function of numerous enzymes that are involved in mitochondrial energy metabolism. (Wikipedia) Cardiolipin biosynthesis occurs mainly in the mitochondria, but there also exists an alternative synthesis route for CDP-diacylglycerol that takes place in the endoplasmic reticulum. This second route may supplement this pathway. All membrane-localized enzymes are coloured dark green in the image. First, dihydroxyacetone phosphate (or glycerone phosphate) from glycolysis is used by the cytosolic enzyme glycerol-3-phosphate dehydrogenase [NAD(+)] to synthesize sn-glycerol 3-phosphate. Second, the mitochondrial outer membrane enzyme glycerol-3-phosphate acyltransferase esterifies an acyl-group to the sn-1 position of sn-glycerol 3-phosphate to form 1-acyl-sn-glycerol 3-phosphate (lysophosphatidic acid or LPA). Third, the enzyme 1-acyl-sn-glycerol-3-phosphate acyltransferase converts LPA into phosphatidic acid (PA or 1,2-diacyl-sn-glycerol 3-phosphate) by esterifying an acyl-group to the sn-2 position of the glycerol backbone. PA is then transferred to the inner mitochondrial membrane to continue cardiolipin synthesis. Fourth, magnesium-dependent phosphatidate cytidylyltransferase catalyzes the conversion of PA into CDP-diacylglycerol. Fifth, CDP-diacylglycerol--glycerol-3-phosphate 3-phosphatidyltransferase synthesizes phosphatidylglycerophosphate (PGP). Sixth, phosphatidylglycerophosphatase and protein-tyrosine phosphatase dephosphorylates PGP to form phosphatidylglycerol (PG). Last, cardiolipin synthase catalyzes the synthesis of cardiolipin by transferring a phosphatidyl group from a second CDP-diacylglycerol to PG. It requires a divalent metal cation cofactor. Newly synthesized cardiolipins undergo remodeling, a process carried out by the enzyme tafazzin. A mutated tafazzin gene disrupts this post-synthetic remodeling and causes Barth syndrome (BTHS), an X-linked human disease (PMID: 16973164). BTHS patients seem to lack acyl specificity and consequently, many potential cardiolipin species can exist (PMID: 16226238).

## Steps
1. NADH + Dihydroxyacetone phosphate + Hydrogen Ion => NAD + Glycerol 3-phosphate; catalysed by Glycerol-3-phosphate dehydrogenase [NAD(+)], cytoplasmic (GPD1)
2. Isododecanoyl-CoA + Glycerol 3-phosphate => Coenzyme A + LPA(i-12:0/0:0); catalysed by Glycerol-3-phosphate acyltransferase 1, mitochondrial (GPAM)
3. LPA(i-12:0/0:0) + Anteisoheneicosanoyl-CoA => Coenzyme A + PA(i-12:0/a-21:0); catalysed by 1-acyl-sn-glycerol-3-phosphate acyltransferase epsilon (AGPAT5)
4. Cytidine triphosphate + PA(i-12:0/a-21:0) => CDP-DG(i-12:0/a-21:0) + Pyrophosphate; catalysed by Phosphatidate cytidylyltransferase 2 (CDS2); EC 2.7.7.41
5. CDP-DG(i-12:0/a-21:0) + Glycerol 3-phosphate => Cytidine monophosphate + PGP(i-12:0/a-21:0); catalysed by CDP-diacylglycerol--glycerol-3-phosphate 3-phosphatidyltransferase, mitochondrial (PGS1); EC 2.7.8.5
6. Water + PGP(i-12:0/a-21:0) => Phosphate + PG(i-12:0/a-21:0); catalysed by Phosphatidylglycerophosphatase and protein-tyrosine phosphatase 1 (PTPMT1)
7. CDP-DG(i-20:0/i-20:0) + PG(i-12:0/a-21:0) => Cytidine monophosphate + CL(i-12:0/a-21:0/i-20:0/i-20:0); catalysed by Cardiolipin synthase (CRLS1)

## Linked pathways
Glycolysis via Dihydroxyacetone phosphate

## Proteins
Phosphatidate cytidylyltransferase 2 (CDS2, O95674); Cardiolipin synthase (CRLS1, Q9UJA2); CDP-diacylglycerol--glycerol-3-phosphate 3-phosphatidyltransferase, mitochondrial (PGS1, Q32NB8); Glycerol-3-phosphate acyltransferase 1, mitochondrial (GPAM, Q9HCL2); Glycerol-3-phosphate dehydrogenase [NAD(+)], cytoplasmic (GPD1, P21695); Phosphatidylglycerophosphatase and protein-tyrosine phosphatase 1 (PTPMT1, Q8WUK0); 1-acyl-sn-glycerol-3-phosphate acyltransferase epsilon (AGPAT5, Q9NUQ2)

## Metabolites
Anteisoheneicosanoyl-CoA; CDP-DG(i-12:0/a-21:0); CDP-DG(i-20:0/i-20:0); CL(i-12:0/a-21:0/i-20:0/i-20:0); Coenzyme A; Cytidine monophosphate; Cytidine triphosphate; Dihydroxyacetone phosphate; Glycerol 3-phosphate; Hydrogen Ion; Isododecanoyl-CoA; LPA(i-12:0/0:0); NAD; NADH; PA(i-12:0/a-21:0); PG(i-12:0/a-21:0); PGP(i-12:0/a-21:0); Phosphate; Pyrophosphate; Water

## References
PMID 16678169, PMID 21173190, PMID 22409430, PMID 18238778, PMID 16460752, PMID 24549054, PMID 7772607, PMID 14702039, PMID 17974005